Lactobacillus kimchicus JCM 15530 (Tjmoutinho/Lactobacillus): Histidine metabolism
Organism: Secundilactobacillus kimchicus JCM 15530
13 reactions and 24 genes.
The model file names no subsystems; reactions are grouped by the subsystem or pathway that their identifiers have in BiGG, VMH, KEGG or MetaCyc, so a group may be only a fragment of its pathway.

1. 5-Amino-2-oxopentanoate:2-oxoglutarate aminotransferase (rxn02320_c), EC 2.6.1.9
   2-Oxoglutarate + L-histidinol-phosphate ⇌ L-Glutamate + imidazole acetol-phosphate  (cytosol)
   Genes: 1302272_._4_._peg_._8 or 1302272_._4_._peg_._9

2. N-Formimino-L-glutamate formiminohydrolase (rxn01639_c), EC 3.5.3.8
   L-Glutamate + Formamide → H2O + N-Formimino-L-glutamate  (cytosol)
   Genes: 1302272_._4_._peg_._2006 or 1302272_._4_._peg_._2007 or 1302272_._4_._peg_._2008

3. 5-Formiminotetrahydrofolate:L-glutamate N-formiminotransferase (rxn01641_c), EC 2.1.2.5
   L-Glutamate + 5-Formiminotetrahydrofolate ⇌ Tetrahydrofolate + N-Formimino-L-glutamate  (cytosol)
   Genes: 1302272_._4_._peg_._2306 or 1302272_._4_._peg_._2307

4. 1-(5-phospho-D-ribosyl)-ATP:diphosphate phospho-alpha-D-ribosyl-transferase (rxn00789_c), EC 2.4.2.17
   ATP + PRPP → PPi + H+ + Phosphoribosyl-ATP  (cytosol)
   Genes: 1302272_._4_._peg_._1605

5. L-Histidinol-phosphate phosphohydrolase (rxn02160_c), EC 3.1.3.15
   H2O + L-histidinol-phosphate → Phosphate + L-Histidinol  (cytosol)
   Genes: 1302272_._4_._peg_._1604

6. L-Histidinol:NAD+ oxidoreductase (rxn02159_c), EC 1.1.1.23
   NAD + L-Histidinol ⇌ NADH + H+ + L-Histidinal  (cytosol)
   Genes: (1302272_._4_._peg_._1608 or 1302272_._4_._peg_._1609) or (1302272_._4_._peg_._1608 or 1302272_._4_._peg_._1609)

7. L-Histidinal:NAD+ oxidoreductase (rxn00863_c), EC 1.1.1.23
   H2O + NAD + L-Histidinal → NADH + 2 H+ + L-Histidine  (cytosol)
   Genes: (1302272_._4_._peg_._1608 or 1302272_._4_._peg_._1609) or (1302272_._4_._peg_._1608 or 1302272_._4_._peg_._1609)

8. beta-Alanyl-N(pai)-methyl-L-histidine hydrolase (rxn02353_c), EC 3.4.13.20, 3.4.13.5
   H2O + Anserine ⇌ beta-Alanine + 1-Methylhistidine  (cytosol)
   Genes: 1302272_._4_._peg_._3702 or 1302272_._4_._peg_._3703

9. rxn02942 (rxn02942_c), EC 3.5.2.-
   N-Formimino-L-aspartate ⇌ H2O + Imidazolone acetate  (cytosol)
   Genes: 1302272_._4_._peg_._3158

10. N-(5'-Phospho-D-ribosylformimino)-5-amino-1- (5''-phospho-D-ribosyl)-4-imidazolecarboxamide ketol-isomerase (rxn03175_c), EC 5.3.1.16
   H+ + phosphoribosylformiminoaicar-phosphate ⇌ phosphoribulosylformimino-AICAR-phosphate  (cytosol)
   Genes: 1302272_._4_._peg_._1613

11. Imidazole-glycerol-3-phosphate synthase (rxn03135_c), EC 2.4.2.-, 4.1.3.-, 4.3.2.10
   L-Glutamine + phosphoribulosylformimino-AICAR-phosphate → L-Glutamate + 2 H+ + D-erythro-imidazol-glycerol-phosphate + AICAR  (cytosol)
   Genes: 1302272_._4_._peg_._2 or 1302272_._4_._peg_._3

12. D-erythro-1-(Imidazol-4-yl)glycerol 3-phosphate hydro-lyase (rxn02473_c), EC 4.2.1.19
   D-erythro-imidazol-glycerol-phosphate → H2O + imidazole acetol-phosphate  (cytosol)
   Genes: (1302272_._4_._peg_._1610 or 1302272_._4_._peg_._1611) or (1302272_._4_._peg_._1269 or 1302272_._4_._peg_._1270 or 1302272_._4_._peg_._1271)

13. N-Formyl-L-aspartate amidohydrolase (rxn00376_c), EC 3.5.1.15, 3.5.1.8
   H2O + N-Formyl-L-aspartate ⇌ L-Aspartate + Formate  (cytosol)
   Genes: 1302272_._4_._peg_._1565 or 1302272_._4_._peg_._1566

Genes: 1302272_._4_._peg_._8, 1302272_._4_._peg_._9, 1302272_._4_._peg_._1605, 1302272_._4_._peg_._1604, 1302272_._4_._peg_._1608, 1302272_._4_._peg_._1609, 1302272_._4_._peg_._3702, 1302272_._4_._peg_._3703, 1302272_._4_._peg_._3158, 1302272_._4_._peg_._1613, 1302272_._4_._peg_._1565, 1302272_._4_._peg_._1566, 1302272_._4_._peg_._2, 1302272_._4_._peg_._3, 1302272_._4_._peg_._2006, 1302272_._4_._peg_._2007, 1302272_._4_._peg_._2008, 1302272_._4_._peg_._1610, 1302272_._4_._peg_._1611, 1302272_._4_._peg_._1269, 1302272_._4_._peg_._1270, 1302272_._4_._peg_._1271, 1302272_._4_._peg_._2306, 1302272_._4_._peg_._2307